Cardiolipin Biosynthesis CL(i-15:0/20:0/i-20:0/24:0) (SMP0329368, PW335062)

Organism: Mus musculus
Category: Metabolite Pathway / Metabolic
Propagated by homology from PW248150

Reactions among these elements
1. Dihydroxyacetone phosphate + NADH => Glycerol 3-phosphate + NAD; catalysed by Glycerol-3-phosphate dehydrogenase [NAD(+)], cytoplasmic (Gpd1)
2. Isopentadecanoyl-CoA + Glycerol 3-phosphate => Coenzyme A + LysoPA(i-15:0/0:0); catalysed by Glycerol-3-phosphate acyltransferase

Proteins
Glycerol-3-phosphate dehydrogenase [NAD(+)], cytoplasmic (Gpd1, P13707); Glycerol-3-phosphate dehydrogenase [NAD(+)], cytoplasmic (Gpd1, Q5DTS5); 1-Acyl-sn-glycerol-3-phosphate acyltransferase epsilon (Agpat5, Q9D1E8); 1-acyl-sn-glycerol-3-phosphate acyltransferase epsilon (Agpat5, Q8CGN6); Phosphatidate cytidylyltransferase 2 (Cds2, Q99L43); Phosphatidate cytidylyltransferase 2 (Cds2, Q6NSU1); CDP-diacylglycerol--glycerol-3-phosphate 3-phosphatidyltransferase, mitochondrial (Pgs1, Q8BHF7); CDP-diacylglycerol--glycerol-3-phosphate 3-phosphatidyltransferase, mitochondrial (Pgs1, Q8R4R7); Phosphatidylglycerophosphatase and protein-tyrosine phosphatase 1 (Ptpmt1, Q66GT5); Phosphatidylglycerophosphatase and protein-tyrosine phosphatase 1 (Ptpmt1, Q9D622); Glycerol-3-phosphate acyltransferase; Cardiolipin synthase

Genes in the diagram
Gpam, Crls1

Metabolites
Coenzyme A; Cytidine monophosphate; Cytidine triphosphate; Dihydroxyacetone phosphate; Eicosanoyl-CoA; Glycerol 3-phosphate; Hydrogen Ion; Isopentadecanoyl-CoA; LysoPA(i-15:0/0:0); NAD; NADH; PA(i-15:0/20:0); PG(16:0/16:0); Phosphate; Pyrophosphate; Water

Summary
Cardiolipin (CL) is an important component of the inner mitochondrial membrane where it constitutes about 20% of the total lipid composition. It is essential for the optimal function of numerous enzymes that are involved in mitochondrial energy metabolism (Wikipedia). Cardiolipin biosynthesis occurs mainly in the mitochondria, but there also exists an alternative synthesis route for CDP-diacylglycerol that takes place in the endoplasmic reticulum. This second route may supplement this pathway. All membrane-localized enzymes are coloured dark green in the image. First, dihydroxyacetone phosphate (or glycerone phosphate) from glycolysis is used by the cytosolic enzyme glycerol-3-phosphate dehydrogenase [NAD(+)] to synthesize sn-glycerol 3-phosphate. Second, the mitochondrial outer membrane enzyme glycerol-3-phosphate acyltransferase esterifies an acyl-group to the sn-1 position of sn-glycerol 3-phosphate to form 1-acyl-sn-glycerol 3-phosphate (lysophosphatidic acid or LPA). Third, the enzyme 1-acyl-sn-glycerol-3-phosphate acyltransferase converts LPA into phosphatidic acid (PA or 1,2-diacyl-sn-glycerol 3-phosphate) by esterifying an acyl-group to the sn-2 position of the glycerol backbone. PA is then transferred to the inner mitochondrial membrane to continue cardiolipin synthesis. Fourth, magnesium-dependent phosphatidate cytidylyltransferase catalyzes the conversion of PA into CDP-diacylglycerol. Fifth, CDP-diacylglycerol--glycerol-3-phosphate 3-phosphatidyltransferase synthesizes phosphatidylglycerophosphate (PGP). Sixth, phosphatidylglycerophosphatase and protein-tyrosine phosphatase dephosphorylates PGP to form phosphatidylglycerol (PG). Last, cardiolipin synthase catalyzes the synthesis of cardiolipin by transferring a phosphatidyl group from a second CDP-diacylglycerol to PG. It requires a divalent metal cation cofactor.

References
PMID 3027100, PMID 3755721, PMID 3015943, PMID 1721057, PMID 16682971, PMID 16141072